Aminobenzoate degradation in Lactiplantibacillus plantarum
Subsystem of Lactobacillus plantarum strain CIF17AN2 (Tjmoutinho/Lactobacillus), a genome-scale metabolic model of Lactiplantibacillus plantarum. It holds 3 reactions and 2 genes.
The model file names no subsystems; reactions are grouped by the subsystem or pathway that their identifiers have in BiGG, VMH, KEGG or MetaCyc, so a group may be only a fragment of its pathway.

1. Acylamide aminohydrolase, EC 3.5.1.4
   H2O + Benzamide → NH3 + Benzoate  (cytosol)
   Genes: 1590_._344_._peg_._1755

2. rxn03721, EC 3.1.8.1
   H2O + DNTP ⇌ H+ + PNP + DETP  (cytosol)
   Genes: 1590_._344_._peg_._2186

3. rxn03837, EC 3.1.8.1
   H2O + Paraoxon ⇌ H+ + PNP + Diethylphosphoric acid  (cytosol)
   Genes: 1590_._344_._peg_._2186

Genes: 1590_._344_._peg_._1755, 1590_._344_._peg_._2186